Aminobenzoate degradation in Salmonella enterica subsp enterica serovar Enteritidis str 640631
Subsystem of AGORA2 Salmonella enterica subsp enterica serovar Enteritidis str 640631, a genome-scale metabolic model of Salmonella enterica subsp enterica serovar Enteritidis str 640631, version 2.01. It holds 9 reactions and 11 genes.

1. 4 hydroxybenzoate carboxy lyase phenol forming
   4-hydroxybenzoate + H+ <-> CO2 + Phenol  (cytosol)
   Genes: SEEE0631_RS28170

2. Aryl dialkyl phosphate hydrolase
   Aryl dialkyl phosphate + H2O <-> Dialkyl phosphate + H+ + Phenol  (cytosol)
   Genes: WP_001675137.1 or SEEE0631_RS40790

3. 4-Nitrophenyl phosphate phosphohydrolase, EC 3.1.3.1, 3.1.3.2, 3.1.3.41
   4-nitrophenyl phosphate(2-) + H2O -> H+ + phosphate + 4-Hydroxynitrobenzene, p-Nitrophenol  (cytosol)
   Genes: WP_000985570.1 or WP_000217902.1

4. ATP:anthranilate N-adenylyltransferase
   anthranilate + ATP <-> N-Adenylylanthranilate + Diphosphate  (cytosol)
   Genes: SEEE0631_RS27270

5. 4-aminobenzoate,NADPH:oxygen oxidoreductase (1-hydroxylating, decarboxylating)
   4-Aminobenzoate + 2 H+ + NADPH + O2 -> 4-Aminophenol + CO2 + H2O + NADP+  (cytosol)
   Genes: SEEE0631_RS34295

6. 4-aminobenzoate,NADH:oxygen oxidoreductase (1-hydroxylating, decarboxylating)
   4-Aminobenzoate + 2 H+ + NADH + O2 -> 4-Aminophenol + CO2 + H2O + NAD+  (cytosol)
   Genes: SEEE0631_RS34295

7. Acylamide aminohydrolase, EC 3.5.1.4
   Benzamide + H2O -> benzoate + Ammonium  (cytosol)
   Genes: SEEE0631_RS39855 or SEEE0631_RS41415

8. Dihydrophloroglucinol hydrolase
   Dihydrophloroglucinol + H2O <-> 3-Hydroxy-5-oxohexanoate + H+  (cytosol)
   Genes: SEEE0631_RS30740

9. Mandelonitrile benzaldehyde-lyase
   Benzaldehyde cyanohydrin <-> Benzaldehyde + hydrogen cyanide  (cytosol)
   Genes: WP_001186140.1